faecalibacterium_taiwanense (brovolia/bacmodel): 2-deoxy-D-ribose degradation I
Organism: Faecalibacterium taiwanense
3 reactions and 2 genes.

reaction | equation | compartment | EC | gene rule | PMID
2-deoxy-D-ribose-5-phosphate acetaldehyde-lyase (D-glyceraldehyde-3-phosphate-forming) | deoxyribose-5-phosphate <-> Acetaldehyde + Glyceraldehyde3-phosphate | cytosol | 4.1.2.4 | scaffold1_size448814_46 | -
acetaldehyde:NAD+ oxidoreductase (CoA-acetylating) | NAD + CoA + Acetaldehyde <-> H+ + NADH + Acetyl-CoA | cytosol | 1.2.1.10 | scaffold4_size319973_190 | -
butanal:NAD+ oxidoreductase (CoA-acylating) | NAD + CoA + Butanal <-> H+ + NADH + Butyryl-CoA | cytosol | 1.2.1.10 | scaffold4_size319973_190 | -